CLasA4_BM7 (cristalzucsd/Liberibacter): Reactions with no subsystem
Organism: an organism or community that the file does not name
7 reactions and 8 genes.

reaction | equation | compartment | EC | gene rule | PMID
AKGDH: 2-Oxogluterate dehydrogenase | CoA + NAD+ + 2-Oxoglutarate -> CO2 + NADH + Succinyl-CoA | cytosol | 1.2.1.52, 1.2.4.2, 1.8.1.4 | VBICanLib130745_1002 and VBICanLib130745_1000 and VBICanLib130745_1001 | -
ALDD2x_copy2: Aldehyde dehydrogenase (acetaldehyde, NAD) | H2O + NAD+ + Acetaldehyde <-> 2 H+ + NADH + Acetate | cytosol | 1.2.1.3, 1.2.1.5 | - | -
HCO3E: HCO3 equilibration reaction | CO2 + H2O <-> H+ + Bicarbonate | cytosol | 4.2.1.1 | - | -
SUCD1: Succinate dehydrogenase | Succinate + FAD <-> FADH2 + Fumarate | cytosol | 1.3.5.1 | (VBICanLib130745_0992) and (VBICanLib130745_0993) and (VBICanLib130745_0991) | -
SUCDi: Succinate dehydrogenase (irreversible) | Succinate + Ubiquinone-8 -> Fumarate + Ubiquinol-8 | cytosol | - | (VBICanLib130745_0992) and (VBICanLib130745_0993) | -
ATPM: ATP maintenance requirement | ATP + H2O -> H+ + ADP + Phosphate | cytosol | 3.6.1.15, 3.6.1.3, 3.6.1.5 | VBICanLib130745_0125 | -
NADS1: NAD synthase (nh3) | ATP + Ammonium + Deamino-NAD+ -> H+ + NAD+ + AMP + Diphosphate | cytosol | 6.3.1.5, 6.3.5.1 | VBICanLib130745_0946 | -